Pyruvate metabolism in Leishmania major strain Friedlin
Subsystem of iAC560 (opencobra/m_model_collection), a genome-scale metabolic model of Leishmania major strain Friedlin. It holds 4 reactions and 7 genes.
The model file names no subsystems; reactions are grouped by the subsystem or pathway that their identifiers have in BiGG, VMH, KEGG or MetaCyc, so a group may be only a fragment of its pathway.

1. acetyl-CoA synthetase (ACSm), EC 6.2.1.1
   CoA + ATP + Acetate => AMP + Diphosphate + Acetyl CoA  (mitochondria)
   Genes: LmjF23.0540 [LmjF23_DOT_0540] or LmjF23.0710 [LmjF23_DOT_0710]

2. L-alanine transaminase, mitochondrial (ALATA_Lm), EC 2.6.1.2
   L Alanine + 2 Oxoglutarate <=> Pyruvate + L Glutamate  (mitochondria)
   Genes: LmjF12.0630 [LmjF12_DOT_0630]

3. D-lactate dehydrogenase (LDH_D), EC 1.1.1.28
   D Lactate + NAD+ <=> Pyruvate + H + Nicotinamide adenine dinucleotide reduced  (cytosol)
   Genes: LmjF27.2020 [LmjF27_DOT_2020] or LmjF29.0280 [LmjF29_DOT_0280]

4. pyruvate dehydrogenase (dihydrolipoamide acetyltransferase) (PDHe2)
   CoA + H + S Acetyldihydrolipoamide => Dihydrolipoamide + Acetyl CoA  (mitochondria)
   Genes: LmjF21.0550 [LmjF21_DOT_0550] and LmjF36.2660 [LmjF36_DOT_2660]